Pathway: Mismatch repair - Ehrlichia ruminantium Gardel
KEGG pathway erg03430
Organism: Ehrlichia ruminantium Gardel (Prokaryotes > Bacteria > Alphaproteobacteria > Ehrlichia)
Projected from a reference pathway through KEGG orthologs, so not all of it need apply to this organism.
Class: Genetic Information Processing > Replication and repair

## Genes
  mutS (ERGA_CDS_02700): DNA mismatch repair protein MutS [K03555]
  mutL (ERGA_CDS_02100): DNA mismatch repair protein MutL [K03572]
  uvrD (ERGA_CDS_02380): DNA helicase II [K03657; EC 5.6.2.4]
  xseA (ERGA_CDS_00240): Probable exodeoxyribonuclease VII large subunit [K03601; EC 3.1.11.6]
  xseA (ERGA_CDS_00250): Truncated exodeoxyribonuclease large subunit [K03601; EC 3.1.11.6]
  xseB (ERGA_CDS_07870): Putative Exodeoxyribonuclease VII small subunit [K03602; EC 3.1.11.6]
  recJ (ERGA_CDS_08960): Single-stranded-DNA-specific exonuclease recJ [K07462; EC 3.1.-.-]
  ssb (ERGA_CDS_02840): Single-strand binding protein [K03111]
  dnaE (ERGA_CDS_01820): DNA polymerase III alpha subunit [K02337; EC 2.7.7.7]
  dnaN (ERGA_CDS_08230): DNA polymerase III, beta chain [K02338; EC 2.7.7.7]
  dnaX (ERGA_CDS_09410): DNA polymerase III gamma and tau chains [K02343; EC 2.7.7.7]
  ERGA_CDS_00800: Conserved hypothetical protein [K02340; EC 2.7.7.7]
  dnaX (ERGA_CDS_02940): DNA polymerase III subunit gamma [K02341; EC 2.7.7.7]
  dnaQ (ERGA_CDS_05130): DNA polymerase III, epsilon chain [K02342; EC 2.7.7.7]
  ligA (ERGA_CDS_07210): DNA ligase [K01972; EC 6.5.1.2]
